One subsystem of blankName (saracardoso/Metabolic_Models), a genome-scale metabolic model of Homo sapiens: 4034 reactions and 586 genes (part 5 of 21).

- alanine [cytosol] + cysteine [extracellular] + Na+ [extracellular] → alanine [extracellular] + cysteine [cytosol] + Na+ [cytosol]. MAR05708, encoded by SLC7A6 or SLC1A5 or SLC1A4. PMID 14770309, 14770310.
- alanine [extracellular] + leucine [cytosol] + Na+ [extracellular] → alanine [cytosol] + leucine [extracellular] + Na+ [cytosol]. MAR05610, encoded by SLC7A6 or SLC7A5. PMID 14770309, 14770310.
- alanine [cytosol] + leucine [extracellular] + Na+ [extracellular] → alanine [extracellular] + leucine [cytosol] + Na+ [cytosol]. MAR05723, encoded by SLC7A6. PMID 14770309, 14770310.
- alanine [extracellular] + Na+ [extracellular] + proline [cytosol] → alanine [cytosol] + Na+ [cytosol] + proline [extracellular]. MAR05611, encoded by SLC7A6 or SLC7A5. PMID 14770309, 14770310.
- alanine [cytosol] + Na+ [extracellular] + proline [extracellular] → alanine [extracellular] + Na+ [cytosol] + proline [cytosol]. MAR05738, encoded by SLC7A6. PMID 14770309, 14770310.
- alanine [extracellular] + asparagine [cytosol] + Na+ [extracellular] → alanine [cytosol] + asparagine [extracellular] + Na+ [cytosol]. MAR05612, encoded by SLC7A6 or SLC1A5. PMID 14770309, 14770310.
- alanine [cytosol] + asparagine [extracellular] + Na+ [extracellular] → alanine [extracellular] + asparagine [cytosol] + Na+ [cytosol]. MAR05753, encoded by SLC7A6 or SLC1A5. PMID 14770309, 14770310.
- alanine [extracellular] + Na+ [extracellular] + valine [cytosol] → alanine [cytosol] + Na+ [cytosol] + valine [extracellular]. MAR05613, encoded by SLC7A6 or SLC7A5. PMID 14770309, 14770310.
- alanine [cytosol] + Na+ [extracellular] + valine [extracellular] → alanine [extracellular] + Na+ [cytosol] + valine [cytosol]. MAR05768, encoded by SLC7A6. PMID 14770309, 14770310.
- alanine [extracellular] + Na+ [extracellular] + threonine [cytosol] → alanine [cytosol] + Na+ [cytosol] + threonine [extracellular]. MAR05614, encoded by SLC7A6 or SLC1A5 or SLC1A4. PMID 14770309, 14770310.
- alanine [cytosol] + Na+ [extracellular] + threonine [extracellular] → alanine [extracellular] + Na+ [cytosol] + threonine [cytosol]. MAR05783, encoded by SLC7A6 or SLC1A5 or SLC1A4. PMID 14770309, 14770310.
- alanine [extracellular] + homoserine [cytosol] + Na+ [extracellular] → alanine [cytosol] + homoserine [extracellular] + Na+ [cytosol]. MAR05615, encoded by SLC7A6 or SLC7A5. PMID 14770309, 14770310.
- alanine [cytosol] + homoserine [extracellular] + Na+ [extracellular] → alanine [extracellular] + homoserine [cytosol] + Na+ [cytosol]. MAR05798, encoded by SLC7A6. PMID 14770309, 14770310.
- alanine [extracellular] + isoleucine [cytosol] + Na+ [extracellular] → alanine [cytosol] + isoleucine [extracellular] + Na+ [cytosol]. MAR05616, encoded by SLC7A6 or SLC7A5. PMID 14770309, 14770310.
- alanine [cytosol] + isoleucine [extracellular] + Na+ [extracellular] → alanine [extracellular] + isoleucine [cytosol] + Na+ [cytosol]. MAR05813, encoded by SLC7A6. PMID 14770309, 14770310.
- alanine [extracellular] + lysine [cytosol] + Na+ [extracellular] → alanine [cytosol] + lysine [extracellular] + Na+ [cytosol]. MAR05832, encoded by SLC7A6. PMID 14770309, 14770310.
- alanine [cytosol] + lysine [extracellular] → alanine [extracellular] + lysine [cytosol]. MAR05908, encoded by SLC7A9 and SLC7A6 and SLC3A1. PMID 14770309, 14770310. Closed in the default model.
- alanine [extracellular] + arginine [cytosol] + Na+ [extracellular] → alanine [cytosol] + arginine [extracellular] + Na+ [cytosol]. MAR05833, encoded by SLC7A6. PMID 14770309, 14770310.
- alanine [cytosol] + arginine [extracellular] → alanine [extracellular] + arginine [cytosol]. MAR05924, encoded by SLC7A9 and SLC7A6 and SLC3A1. PMID 14770309, 14770310. Closed in the default model.
- alanine [extracellular] + Na+ [extracellular] + ornithine [cytosol] → alanine [cytosol] + Na+ [cytosol] + ornithine [extracellular]. MAR05834, encoded by SLC7A6. PMID 14770309, 14770310.
- alanine [cytosol] + ornithine [extracellular] → alanine [extracellular] + ornithine [cytosol]. MAR05940, encoded by SLC7A9 and SLC7A6 and SLC3A1. PMID 14770309, 14770310. Closed in the default model.
- alanine [extracellular] + histidine [cytosol] + Na+ [extracellular] → alanine [cytosol] + histidine [extracellular] + Na+ [cytosol]. MAR05835, encoded by SLC7A6. PMID 14770309, 14770310.
- alanine [cytosol] + histidine [extracellular] → alanine [extracellular] + histidine [cytosol]. MAR05956, encoded by SLC7A9 and SLC7A6 and SLC3A1. PMID 14770309, 14770310. Closed in the default model.
- alanine [extracellular] + citrulline [cytosol] + Na+ [extracellular] → alanine [cytosol] + citrulline [extracellular] + Na+ [cytosol]. MAR05836, encoded by SLC7A6. PMID 14770309, 14770310.
- alanine [cytosol] + citrulline [extracellular] → alanine [extracellular] + citrulline [cytosol]. MAR05972, encoded by SLC7A9 and SLC7A6 and SLC3A1. PMID 14770309, 14770310. Closed in the default model.
- alanine [extracellular] + H+ [extracellular] → alanine [cytosol] + H+ [cytosol]. MAR06372, encoded by SLC36A1 or SLC36A4 or SLC36A3 or SLC36A2. PMID 12748860. Closed in the default model.
- alanine [cytosol] → alanine [mitochondria]. MAR05113, encoded by SFXN1. PMID 30442778.
- alanine [cytosol] → alanine [peroxisome]. MAR04790, no gene assigned. Closed in the default model.
- alanine [lysosome] + H+ [lysosome] ⇌ alanine [cytosol] + H+ [cytosol]. L-Alanine Reversible Transport via Proton Symport, Lysosomal, encoded by SLC36A1. PMID 11390972, 11959859.
- alanine [cytosol] + cystine [extracellular] → alanine [extracellular] + cystine [cytosol]. Transport of L-Cystine in Exchange of L-Alanine by B0, +At Transporter, encoded by SLC7A9 and SLC3A1. PMID 10958334, 19184091, 18195088, 11546643. Closed in the default model.
- alanine [extracellular] + H+ [cytosol] + Na+ [extracellular] → alanine [cytosol] + H+ [extracellular] + Na+ [cytosol]. MAR09605, encoded by SLC38A5.
- alanine [extracellular] + arginine [cytosol] + H+ [extracellular] → alanine [cytosol] + arginine [extracellular] + H+ [cytosol]. Transport of Alanine by Y+Lat1 Or Y+Lat2 with Symporter of H, encoded by (SLC7A6 and SLC3A2) or (SLC7A7 and SLC3A2). PMID 11546643, 18195088.
- arginine [extracellular] → arginine [cytosol]. MAR05068, encoded by SLC7A2 or SLC38A4 or SLC7A1 or SLC7A3. PMID 17466261, 7718542, 10049700, 10072483, 10391915, 10574970, 11004451, 11311135, 11389679, 11557028, 11564694, 11742812, 11827462, 12117417, 12824232, 14574404, 14770310, 7690540, 9751058, 9759917, 12883891, 16288981, 1904693, 4424190, 6432599, 9868191, 15465786, 16082501. Closed in the default model.
- arginine [cytosol] + lysine [extracellular] ⇌ arginine [extracellular] + lysine [cytosol]. MAR05578, encoded by SLC7A6 or SLC7A5 or SLC3A2. PMID 14770309, 14770310.
- arginine [cytosol] + ornithine [extracellular] ⇌ arginine [extracellular] + ornithine [cytosol]. MAR05582, encoded by SLC7A6 or SLC7A5. PMID 14770309, 14770310.
- arginine [cytosol] + histidine [extracellular] ⇌ arginine [extracellular] + histidine [cytosol]. MAR05583, encoded by SLC7A6 or SLC7A5. PMID 14770309, 14770310.
- arginine [cytosol] + citrulline [extracellular] ⇌ arginine [extracellular] + citrulline [cytosol]. MAR05584, encoded by SLC7A6 or SLC7A5. PMID 14770309, 14770310.
- arginine [extracellular] + glycine [cytosol] → arginine [cytosol] + glycine [extracellular]. MAR05923, encoded by SLC7A9 and SLC7A6 and SLC3A1. PMID 14770309, 14770310. Closed in the default model.
- arginine [cytosol] + glycine [extracellular] + Na+ [extracellular] → arginine [extracellular] + glycine [cytosol] + Na+ [cytosol]. MAR05828, encoded by SLC7A6. PMID 14770309, 14770310.
- arginine [extracellular] + glutamine [cytosol] → arginine [cytosol] + glutamine [extracellular]. MAR05925, encoded by SLC7A9 and SLC7A6 and SLC3A1. PMID 14770309, 14770310. Closed in the default model.
- arginine [cytosol] + glutamine [extracellular] + Na+ [extracellular] → arginine [extracellular] + glutamine [cytosol] + Na+ [cytosol]. MAR05838, encoded by SLC7A6. PMID 14770309, 14770310.
- arginine [extracellular] + serine [cytosol] → arginine [cytosol] + serine [extracellular]. MAR05926, encoded by SLC7A9 and SLC7A6 and SLC3A1. PMID 14770309, 14770310. Closed in the default model.
- arginine [cytosol] + Na+ [extracellular] + serine [extracellular] → arginine [extracellular] + Na+ [cytosol] + serine [cytosol]. MAR05843, encoded by SLC7A6. PMID 14770309, 14770310.
- arginine [extracellular] + methionine [cytosol] → arginine [cytosol] + methionine [extracellular]. MAR05927, encoded by SLC7A9 and SLC7A6 and SLC3A1. PMID 14770309, 14770310. Closed in the default model.
- arginine [cytosol] + methionine [extracellular] + Na+ [extracellular] → arginine [extracellular] + methionine [cytosol] + Na+ [cytosol]. MAR05848, encoded by SLC7A6. PMID 14770309, 14770310.
- arginine [extracellular] + tryptophan [cytosol] → arginine [cytosol] + tryptophan [extracellular]. MAR05928, encoded by SLC7A9 and SLC7A6 and SLC3A1. PMID 14770309, 14770310. Closed in the default model.
- arginine [cytosol] + Na+ [extracellular] + tryptophan [extracellular] → arginine [extracellular] + Na+ [cytosol] + tryptophan [cytosol]. MAR05853, encoded by SLC7A6. PMID 14770309, 14770310.
- arginine [extracellular] + phenylalanine [cytosol] → arginine [cytosol] + phenylalanine [extracellular]. MAR05929, encoded by SLC7A9 and SLC7A6 and SLC3A1. PMID 14770309, 14770310. Closed in the default model.
- arginine [cytosol] + Na+ [extracellular] + phenylalanine [extracellular] → arginine [extracellular] + Na+ [cytosol] + phenylalanine [cytosol]. MAR05858, encoded by SLC7A6. PMID 14770309, 14770310.
- arginine [extracellular] + tyrosine [cytosol] → arginine [cytosol] + tyrosine [extracellular]. MAR05930, encoded by SLC7A9 and SLC7A6 and SLC3A1. PMID 14770309, 14770310. Closed in the default model.
- arginine [cytosol] + Na+ [extracellular] + tyrosine [extracellular] → arginine [extracellular] + Na+ [cytosol] + tyrosine [cytosol]. MAR05863, encoded by SLC7A6. PMID 14770309, 14770310.
- arginine [extracellular] + cysteine [cytosol] → arginine [cytosol] + cysteine [extracellular]. MAR05931, encoded by SLC7A9 and SLC7A6 and SLC3A1. PMID 14770309, 14770310. Closed in the default model.
- arginine [cytosol] + cysteine [extracellular] + Na+ [extracellular] → arginine [extracellular] + cysteine [cytosol] + Na+ [cytosol]. MAR05868, encoded by SLC7A6. PMID 14770309, 14770310.
- arginine [extracellular] + leucine [cytosol] → arginine [cytosol] + leucine [extracellular]. MAR05932, encoded by SLC7A9 and SLC7A6 and SLC3A1. PMID 14770309, 14770310. Closed in the default model.
- arginine [cytosol] + leucine [extracellular] + Na+ [extracellular] → arginine [extracellular] + leucine [cytosol] + Na+ [cytosol]. MAR05873, encoded by SLC7A6 or SLC7A7 or SLC3A2. PMID 14770309, 14770310. Closed in the default model.
- arginine [extracellular] + proline [cytosol] → arginine [cytosol] + proline [extracellular]. MAR05933, encoded by SLC7A9 and SLC7A6 and SLC3A1. PMID 14770309, 14770310. Closed in the default model.
- arginine [cytosol] + Na+ [extracellular] + proline [extracellular] → arginine [extracellular] + Na+ [cytosol] + proline [cytosol]. MAR05878, encoded by SLC7A6. PMID 14770309, 14770310.
- arginine [extracellular] + asparagine [cytosol] → arginine [cytosol] + asparagine [extracellular]. MAR05934, encoded by SLC7A9 and SLC7A6 and SLC3A1. PMID 14770309, 14770310. Closed in the default model.
- arginine [cytosol] + asparagine [extracellular] + Na+ [extracellular] → arginine [extracellular] + asparagine [cytosol] + Na+ [cytosol]. MAR05883, encoded by SLC7A6. PMID 14770309, 14770310.
- arginine [extracellular] + valine [cytosol] → arginine [cytosol] + valine [extracellular]. MAR05935, encoded by SLC7A9 and SLC7A6 and SLC3A1. PMID 14770309, 14770310. Closed in the default model.
- arginine [cytosol] + Na+ [extracellular] + valine [extracellular] → arginine [extracellular] + Na+ [cytosol] + valine [cytosol]. MAR05888, encoded by SLC7A6. PMID 14770309, 14770310.
- arginine [extracellular] + threonine [cytosol] → arginine [cytosol] + threonine [extracellular]. MAR05936, encoded by SLC7A9 and SLC7A6 and SLC3A1. PMID 14770309, 14770310. Closed in the default model.
- arginine [cytosol] + Na+ [extracellular] + threonine [extracellular] → arginine [extracellular] + Na+ [cytosol] + threonine [cytosol]. MAR05893, encoded by SLC7A6. PMID 14770309, 14770310.
- arginine [extracellular] + homoserine [cytosol] → arginine [cytosol] + homoserine [extracellular]. MAR05937, encoded by SLC7A9 and SLC7A6 and SLC3A1. PMID 14770309, 14770310. Closed in the default model.
- arginine [cytosol] + homoserine [extracellular] + Na+ [extracellular] → arginine [extracellular] + homoserine [cytosol] + Na+ [cytosol]. MAR05898, encoded by SLC7A6. PMID 14770309, 14770310.
- arginine [extracellular] + isoleucine [cytosol] → arginine [cytosol] + isoleucine [extracellular]. MAR05938, encoded by SLC7A9 and SLC7A6 and SLC3A1. PMID 14770309, 14770310. Closed in the default model.
- arginine [cytosol] + isoleucine [extracellular] + Na+ [extracellular] → arginine [extracellular] + isoleucine [cytosol] + Na+ [cytosol]. MAR05903, encoded by SLC7A6. PMID 14770309, 14770310.
- arginine [extracellular] + Na+ [extracellular] → arginine [cytosol] + Na+ [cytosol]. MAR08629, encoded by SLC6A14.
- arginine [cytosol] + lysine [mitochondria] + H+ [inner mitochondria] → arginine [mitochondria] + H+ [mitochondria] + lysine [cytosol]. MAR06299, encoded by SLC25A2. PMID 14598172. Closed in the default model.
- arginine [mitochondria] + lysine [cytosol] + H+ [inner mitochondria] → arginine [cytosol] + H+ [mitochondria] + lysine [mitochondria]. MAR06300, encoded by SLC25A2. PMID 14598172. Closed in the default model.
- arginine [cytosol] + ornithine [mitochondria] + H+ [inner mitochondria] → arginine [mitochondria] + H+ [mitochondria] + ornithine [cytosol]. MAR06308, encoded by SLC25A15 or SLC25A2. PMID 14598172. Closed in the default model.
- arginine [mitochondria] + ornithine [cytosol] + H+ [inner mitochondria] → arginine [cytosol] + H+ [mitochondria] + ornithine [mitochondria]. MAR06307, encoded by SLC25A15 or SLC25A2. PMID 14598172. Closed in the default model.
- arginine [cytosol] + histidine [mitochondria] + H+ [inner mitochondria] → arginine [mitochondria] + H+ [mitochondria] + histidine [cytosol]. MAR06310, encoded by SLC25A2. PMID 14598172. Closed in the default model.
- arginine [mitochondria] + H+ [cytosol] + histidine [cytosol] → arginine [cytosol] + H+ [mitochondria] + histidine [mitochondria]. MAR06309, encoded by SLC25A2. PMID 14598172. Closed in the default model.
- arginine [cytosol] + citrulline [mitochondria] + H+ [inner mitochondria] → arginine [mitochondria] + citrulline [cytosol] + H+ [mitochondria]. MAR06312, encoded by SLC25A2. PMID 14598172. Closed in the default model.
- arginine [mitochondria] + citrulline [cytosol] + H+ [cytosol] → arginine [cytosol] + citrulline [mitochondria] + H+ [mitochondria]. MAR06311, encoded by SLC25A2. PMID 14598172. Closed in the default model.
- arginine [cytosol] + H+ [inner mitochondria] → arginine [mitochondria] + H+ [mitochondria]. MAR06323, encoded by SLC25A15 or SLC25A2. PMID 14598172, 18406340. Closed in the default model.
- arginine [mitochondria] + H+ [cytosol] → arginine [cytosol] + H+ [mitochondria]. MAR06324, encoded by SLC25A15 or SLC25A2. PMID 14598172, 8132483. Closed in the default model.
- arginine [cytosol] + H+ [mitochondria] ⇌ arginine [mitochondria] + H+ [cytosol]. Arginine Mitochondrial Transport via Ornithine Carrier (EC 4.3.2.1), encoded by SLC25A15 or SLC25A2. PMID 14598172.
- arginine [cytosol] + glutamine [extracellular] + H+ [extracellular] → arginine [extracellular] + glutamine [cytosol] + H+ [cytosol]. Transport of Glutamine by Y+Lat1 Or Y+Lat2 with Symporter of H, encoded by (SLC7A6 and SLC3A2) or (SLC7A7 and SLC3A2). PMID 11546643, 18195088.
- arginine [extracellular] + chloride [extracellular] + 2 Na+ [extracellular] → arginine [cytosol] + chloride [cytosol] + 2 Na+ [cytosol]. MAR09592, encoded by SLC6A9 or SLC6A14. Closed in the default model.
- arginine [cytosol] + histidine [extracellular] + Na+ [extracellular] → arginine [extracellular] + histidine [cytosol] + Na+ [cytosol]. Transport of L-Histidine by Y+Lat1 Or Y+Lat2 Transporters, encoded by (SLC7A6 and SLC3A2) or (SLC7A7 and SLC3A2). PMID 11546643, 18195088.
- arginine [extracellular] + chloride [extracellular] + Na+ [extracellular] → arginine [cytosol] + chloride [cytosol] + Na+ [cytosol]. Arginine Transport by B0At3, encoded by CLTRN and SLC6A18. Closed in the default model.
- arginine [cytosol] + H+ [extracellular] + histidine [extracellular] → arginine [extracellular] + H+ [cytosol] + histidine [cytosol]. Transport of Histidine by Y+Lat1 Or Y+Lat2 with Symporter of H, encoded by (SLC7A6 and SLC3A2) or (SLC7A7 and SLC3A2). PMID 11546643, 18195088.
- arginine [extracellular] + putrescine [cytosol] → arginine [cytosol] + putrescine [extracellular]. Putrescine Export via Putrescine/Arginine Exchanger (EC 3.6.3.44), encoded by SLC7A7 and SLC3A2.
- arginine [cytosol] + H+ [extracellular] + leucine [extracellular] → arginine [extracellular] + H+ [cytosol] + leucine [cytosol]. Transport of Leucine by Y+Lat1 Or Y+Lat2 with Symporter of H, encoded by (SLC7A6 and SLC3A2) or (SLC7A7 and SLC3A2). PMID 11546643, 18195088.
- arginine [extracellular] + N1-acetylspermidine [cytosol] → arginine [cytosol] + N1-acetylspermidine [extracellular]. Transport by Y+Lat-2 into Extracellular Space, encoded by SLC7A6 and SLC3A2. PMID 18660501.
- arginine [cytosol] + H+ [extracellular] + methionine [extracellular] → arginine [extracellular] + H+ [cytosol] + methionine [cytosol]. Transport of Methionine by Y+Lat1 Or Y+Lat2 with Symporter of H, encoded by (SLC7A6 and SLC3A2) or (SLC7A7 and SLC3A2). PMID 11546643, 18195088.
- methionine [cytosol] → methionine [extracellular]. MAR05073, encoded by (SLC7A8 and SLC3A2) or SLC7A2 or SLC7A5 or SLC36A1 or SLC7A1 or SLC43A1 or SLC7A7 or SLC7A3 or SLC43A2. PMID 12930836, 16288981, 911815, 10049700, 10574970, 11389679, 11557028, 11564694, 12824232, 14574404. Closed in the default model.
- methionine [extracellular] + Na+ [extracellular] → methionine [cytosol] + Na+ [cytosol]. MAR05324, encoded by SLC6A15 or SLC38A1 or SLC38A2 or SLC38A4 or SLC6A19 or SLC22A5 or SLC6A14. PMID 12845534. Closed in the default model.
- glycine [cytosol] + methionine [extracellular] ⇌ glycine [extracellular] + methionine [cytosol]. MAR05461, encoded by SLC7A5. PMID 14770309, 14770310.
- glycine [extracellular] → glycine [cytosol]. MAR05076, encoded by (SLC7A8 and SLC3A2) or SLC7A2 or SLC7A5 or SLC36A1 or SLC7A10 or SLC7A1 or SLC43A1 or SLC7A7 or SLC6A18 or SLC7A3 or SLC43A2. PMID 12930836, 16288981, 911815, 10049700, 10574970, 11389679, 11557028, 11564694, 12824232, 14574404. Closed in the default model.
- glutamine [cytosol] + glycine [extracellular] ⇌ glutamine [extracellular] + glycine [cytosol]. MAR05459, encoded by SLC7A5. PMID 14770309, 14770310.
- glutamine [extracellular] + Na+ [extracellular] → glutamine [cytosol] + Na+ [cytosol]. MAR05308, encoded by SLC6A15 or SLC1A5 or SLC38A1 or SLC38A2 or SLC38A4 or SLC6A19 or SLC6A14. PMID 12845534, 10823827, 11452978, 15632147. Closed in the default model.
- glutamine [cytosol] → glutamine [extracellular]. MAR05078, encoded by (SLC7A8 and SLC3A2) or SLC7A2 or SLC7A5 or SLC36A1 or SLC7A1 or SLC43A1 or SLC7A7 or SLC7A3 or SLC43A2. PMID 12930836, 16288981, 911815, 10049700, 10574970, 11389679, 11557028, 11564694, 12824232, 14574404. Closed in the default model.
- glutamine [extracellular] + H+ [cytosol] + 2 Na+ [extracellular] → glutamine [cytosol] + H+ [extracellular] + 2 Na+ [cytosol]. MAR05310, encoded by SLC38A5 or SLC38A3. Closed in the default model.
- glutamine [cytosol] + serine [extracellular] → glutamine [extracellular] + serine [cytosol]. MAR05487, encoded by SLC7A5 or SLC7A10 or SLC3A2. PMID 14770309, 14770310. Closed in the default model.
- glutamine [cytosol] + methionine [extracellular] ⇌ glutamine [extracellular] + methionine [cytosol]. MAR05488, encoded by SLC7A5. PMID 14770309, 14770310.
- glutamine [cytosol] + tryptophan [extracellular] ⇌ glutamine [extracellular] + tryptophan [cytosol]. MAR05489, encoded by SLC7A5. PMID 14770309, 14770310.
- glutamine [cytosol] + phenylalanine [extracellular] ⇌ glutamine [extracellular] + phenylalanine [cytosol]. MAR05490, encoded by SLC7A5. PMID 14770309, 14770310.
- glutamine [cytosol] + tyrosine [extracellular] ⇌ glutamine [extracellular] + tyrosine [cytosol]. MAR05491, encoded by SLC7A5. PMID 14770309, 14770310.
- cysteine [cytosol] + glutamine [extracellular] ⇌ cysteine [extracellular] + glutamine [cytosol]. MAR05492, encoded by (SLC7A10 and SLC3A2) or (SLC7A5 and SLC3A2). PMID 14770309, 14770310.
- cysteine [extracellular] → cysteine [cytosol]. MAR05084, encoded by (SLC7A8 and SLC3A2) or SLC7A2 or SLC7A5 or SLC36A1 or SLC7A10 or SLC7A1 or SLC43A1 or SLC7A7 or SLC7A3 or SLC43A2. PMID 12930836, 16288981, 911815, 10049700, 10574970, 11389679, 11557028, 11564694, 12824232, 14574404. Closed in the default model.
- cysteine [cytosol] + glycine [extracellular] ⇌ cysteine [extracellular] + glycine [cytosol]. MAR05465, encoded by (SLC7A8 and SLC3A2) or SLC7A5. PMID 14770309, 14770310.
- cysteine [cytosol] + serine [extracellular] ⇌ cysteine [extracellular] + serine [cytosol]. MAR05504, encoded by SLC7A5. PMID 14770309, 14770310.
- cysteine [cytosol] + methionine [extracellular] ⇌ cysteine [extracellular] + methionine [cytosol]. MAR05515, encoded by SLC7A5. PMID 14770309, 14770310.
- cysteine [cytosol] + tryptophan [extracellular] ⇌ cysteine [extracellular] + tryptophan [cytosol]. MAR05525, encoded by SLC7A5. PMID 14770309, 14770310.
- cysteine [cytosol] + tyrosine [extracellular] ⇌ cysteine [extracellular] + tyrosine [cytosol]. MAR05542, encoded by SLC7A5. PMID 14770309, 14770310.
- cysteine [extracellular] + leucine [cytosol] → cysteine [cytosol] + leucine [extracellular]. MAR05550, encoded by SLC7A9 and SLC3A1. PMID 14770309, 14770310. Closed in the default model.
- cysteine [cytosol] + phenylalanine [extracellular] → cysteine [extracellular] + phenylalanine [cytosol]. MAR05534, encoded by SLC7A5 or ABCA1. PMID 14770309, 14770310. Closed in the default model.
- cysteine [cytosol] + proline [extracellular] ⇌ cysteine [extracellular] + proline [cytosol]. MAR05551, encoded by SLC7A5. PMID 14770309, 14770310.
- asparagine [cytosol] + cysteine [extracellular] ⇌ asparagine [extracellular] + cysteine [cytosol]. MAR05552, encoded by SLC7A5. PMID 14770309, 14770310.
- asparagine [extracellular] → asparagine [cytosol]. MAR05088, encoded by (SLC7A8 and SLC3A2) or SLC7A2 or SLC7A5 or SLC36A1 or SLC7A1 or SLC43A1 or SLC7A7 or SLC7A3 or SLC43A2. PMID 12930836, 16288981, 911815, 10049700, 10574970, 11389679, 11557028, 11564694, 12824232, 14574404. Closed in the default model.
- asparagine [cytosol] + glycine [extracellular] ⇌ asparagine [extracellular] + glycine [cytosol]. MAR05468, encoded by SLC7A5. PMID 14770309, 14770310.
- asparagine [extracellular] + Na+ [extracellular] → asparagine [cytosol] + Na+ [cytosol]. MAR05311, encoded by SLC6A15 or SLC38A1 or SLC38A2 or SLC38A4 or SLC6A14. PMID 12845534, 10823827, 11452978, 15632147.
- asparagine [cytosol] + glutamine [extracellular] ⇌ asparagine [extracellular] + glutamine [cytosol]. MAR05495, encoded by SLC7A5. PMID 14770309, 14770310.
- asparagine [extracellular] + H+ [cytosol] + 2 Na+ [extracellular] → asparagine [cytosol] + H+ [extracellular] + 2 Na+ [cytosol]. MAR05313, encoded by SLC38A5 or SLC38A3. Closed in the default model.
- asparagine [cytosol] + serine [extracellular] ⇌ asparagine [extracellular] + serine [cytosol]. MAR05507, encoded by SLC7A5. PMID 14770309, 14770310.
- asparagine [cytosol] + methionine [extracellular] ⇌ asparagine [extracellular] + methionine [cytosol]. MAR05518, encoded by SLC7A5. PMID 14770309, 14770310.
- asparagine [cytosol] + tyrosine [extracellular] ⇌ asparagine [extracellular] + tyrosine [cytosol]. MAR05545, encoded by SLC7A5. PMID 14770309, 14770310.
- asparagine [cytosol] + leucine [extracellular] ⇌ asparagine [extracellular] + leucine [cytosol]. MAR05558, encoded by SLC7A5. PMID 14770309, 14770310.
- asparagine [cytosol] + proline [extracellular] ⇌ asparagine [extracellular] + proline [cytosol]. MAR05563, encoded by SLC7A5. PMID 14770309, 14770310.
- asparagine [cytosol] + valine [extracellular] ⇌ asparagine [extracellular] + valine [cytosol]. MAR05568, encoded by SLC7A5. PMID 14770309, 14770310.
- asparagine [cytosol] + threonine [extracellular] ⇌ asparagine [extracellular] + threonine [cytosol]. MAR05569, encoded by SLC7A5. PMID 14770309, 14770310.
- asparagine [cytosol] + homoserine [extracellular] ⇌ asparagine [extracellular] + homoserine [cytosol]. MAR05570, encoded by SLC7A5. PMID 14770309, 14770310.
- asparagine [cytosol] + isoleucine [extracellular] ⇌ asparagine [extracellular] + isoleucine [cytosol]. MAR05571, encoded by SLC7A5. PMID 14770309, 14770310.
- asparagine [extracellular] + glycine [cytosol] + Na+ [extracellular] → asparagine [cytosol] + glycine [extracellular] + Na+ [cytosol]. MAR05752, encoded by SLC7A6. PMID 14770309, 14770310.
- asparagine [cytosol] + tryptophan [extracellular] → asparagine [extracellular] + tryptophan [cytosol]. MAR05528, encoded by SLC7A5 or ABCA1. PMID 14770309, 14770310. Closed in the default model.
- asparagine [extracellular] + glutamine [cytosol] + Na+ [extracellular] → asparagine [cytosol] + glutamine [extracellular] + Na+ [cytosol]. MAR05754, encoded by SLC7A6 or SLC1A5. PMID 14770309, 14770310.
- asparagine [cytosol] + phenylalanine [extracellular] → asparagine [extracellular] + phenylalanine [cytosol]. MAR05537, encoded by SLC7A5 or ABCA1. PMID 14770309, 14770310. Closed in the default model.
- asparagine [extracellular] + Na+ [extracellular] + serine [cytosol] → asparagine [cytosol] + Na+ [cytosol] + serine [extracellular]. MAR05755, encoded by SLC7A6 or SLC1A5. PMID 14770309, 14770310.
- asparagine [cytosol] + glycine [extracellular] + Na+ [extracellular] → asparagine [extracellular] + glycine [cytosol] + Na+ [cytosol]. MAR05597, encoded by SLC7A6 or SLC7A5. PMID 14770309, 14770310.
- asparagine [extracellular] + methionine [cytosol] + Na+ [extracellular] → asparagine [cytosol] + methionine [extracellular] + Na+ [cytosol]. MAR05756, encoded by SLC7A6. PMID 14770309, 14770310.
- asparagine [cytosol] + glutamine [extracellular] + Na+ [extracellular] → asparagine [extracellular] + glutamine [cytosol] + Na+ [cytosol]. MAR05627, encoded by SLC7A6 or SLC1A5. PMID 14770309, 14770310.
- asparagine [extracellular] + Na+ [extracellular] + tryptophan [cytosol] → asparagine [cytosol] + Na+ [cytosol] + tryptophan [extracellular]. MAR05757, encoded by SLC7A6. PMID 14770309, 14770310.
- asparagine [cytosol] + Na+ [extracellular] + serine [extracellular] → asparagine [extracellular] + Na+ [cytosol] + serine [cytosol]. MAR05642, encoded by SLC7A6 or SLC1A5. PMID 14770309, 14770310.
- asparagine [extracellular] + Na+ [extracellular] + phenylalanine [cytosol] → asparagine [cytosol] + Na+ [cytosol] + phenylalanine [extracellular]. MAR05758, encoded by SLC7A6. PMID 14770309, 14770310.
- asparagine [cytosol] + methionine [extracellular] + Na+ [extracellular] → asparagine [extracellular] + methionine [cytosol] + Na+ [cytosol]. MAR05657, encoded by SLC7A6 or SLC7A5. PMID 14770309, 14770310.
- asparagine [extracellular] + Na+ [extracellular] + tyrosine [cytosol] → asparagine [cytosol] + Na+ [cytosol] + tyrosine [extracellular]. MAR05759, encoded by SLC7A6. PMID 14770309, 14770310.
- asparagine [cytosol] + Na+ [extracellular] + tryptophan [extracellular] → asparagine [extracellular] + Na+ [cytosol] + tryptophan [cytosol]. MAR05672, encoded by SLC7A6 or SLC7A5. PMID 14770309, 14770310.
- asparagine [extracellular] + cysteine [cytosol] + Na+ [extracellular] → asparagine [cytosol] + cysteine [extracellular] + Na+ [cytosol]. MAR05760, encoded by SLC7A6 or SLC1A5. PMID 14770309, 14770310.
- asparagine [cytosol] + Na+ [extracellular] + phenylalanine [extracellular] → asparagine [extracellular] + Na+ [cytosol] + phenylalanine [cytosol]. MAR05687, encoded by SLC7A6. PMID 14770309, 14770310.
- asparagine [extracellular] + leucine [cytosol] + Na+ [extracellular] → asparagine [cytosol] + leucine [extracellular] + Na+ [cytosol]. MAR05761, encoded by SLC7A6. PMID 14770309, 14770310.
- asparagine [cytosol] + Na+ [extracellular] + tyrosine [extracellular] → asparagine [extracellular] + Na+ [cytosol] + tyrosine [cytosol]. MAR05702, encoded by SLC7A6. PMID 14770309, 14770310.
- asparagine [extracellular] + Na+ [extracellular] + proline [cytosol] → asparagine [cytosol] + Na+ [cytosol] + proline [extracellular]. MAR05762, encoded by SLC7A6. PMID 14770309, 14770310.
- asparagine [cytosol] + cysteine [extracellular] + Na+ [extracellular] → asparagine [extracellular] + cysteine [cytosol] + Na+ [cytosol]. MAR05717, encoded by SLC7A6 or SLC1A5 or SLC1A4. PMID 14770309, 14770310.
- asparagine [extracellular] + Na+ [extracellular] + valine [cytosol] → asparagine [cytosol] + Na+ [cytosol] + valine [extracellular]. MAR05763, encoded by SLC7A6. PMID 14770309, 14770310.
- asparagine [cytosol] + leucine [extracellular] + Na+ [extracellular] → asparagine [extracellular] + leucine [cytosol] + Na+ [cytosol]. MAR05732, encoded by SLC7A6. PMID 14770309, 14770310.
- asparagine [extracellular] + Na+ [extracellular] + threonine [cytosol] → asparagine [cytosol] + Na+ [cytosol] + threonine [extracellular]. MAR05764, encoded by SLC7A6 or SLC1A5. PMID 14770309, 14770310.
- asparagine [cytosol] + Na+ [extracellular] + proline [extracellular] → asparagine [extracellular] + Na+ [cytosol] + proline [cytosol]. MAR05747, encoded by SLC7A6. PMID 14770309, 14770310.
- asparagine [extracellular] + homoserine [cytosol] + Na+ [extracellular] → asparagine [cytosol] + homoserine [extracellular] + Na+ [cytosol]. MAR05765, encoded by SLC7A6. PMID 14770309, 14770310.
- asparagine [cytosol] + Na+ [extracellular] + valine [extracellular] → asparagine [extracellular] + Na+ [cytosol] + valine [cytosol]. MAR05778, encoded by SLC7A6. PMID 14770309, 14770310.
- asparagine [extracellular] + isoleucine [cytosol] + Na+ [extracellular] → asparagine [cytosol] + isoleucine [extracellular] + Na+ [cytosol]. MAR05766, encoded by SLC7A6. PMID 14770309, 14770310.
- asparagine [cytosol] + Na+ [extracellular] + threonine [extracellular] → asparagine [extracellular] + Na+ [cytosol] + threonine [cytosol]. MAR05793, encoded by SLC7A6 or SLC1A5. PMID 14770309, 14770310.
- asparagine [extracellular] + lysine [cytosol] + Na+ [extracellular] → asparagine [cytosol] + lysine [extracellular] + Na+ [cytosol]. MAR05882, encoded by SLC7A6. PMID 14770309, 14770310.
- asparagine [cytosol] + homoserine [extracellular] + Na+ [extracellular] → asparagine [extracellular] + homoserine [cytosol] + Na+ [cytosol]. MAR05808, encoded by SLC7A6. PMID 14770309, 14770310.
- asparagine [extracellular] + Na+ [extracellular] + ornithine [cytosol] → asparagine [cytosol] + Na+ [cytosol] + ornithine [extracellular]. MAR05884, encoded by SLC7A6. PMID 14770309, 14770310.
- asparagine [cytosol] + isoleucine [extracellular] + Na+ [extracellular] → asparagine [extracellular] + isoleucine [cytosol] + Na+ [cytosol]. MAR05823, encoded by SLC7A6. PMID 14770309, 14770310.
- asparagine [extracellular] + histidine [cytosol] + Na+ [extracellular] → asparagine [cytosol] + histidine [extracellular] + Na+ [cytosol]. MAR05885, encoded by SLC7A6. PMID 14770309, 14770310.
- asparagine [cytosol] + lysine [extracellular] → asparagine [extracellular] + lysine [cytosol]. MAR05918, encoded by SLC7A9 and SLC7A6 and SLC3A1. PMID 14770309, 14770310. Closed in the default model.
- asparagine [extracellular] + citrulline [cytosol] + Na+ [extracellular] → asparagine [cytosol] + citrulline [extracellular] + Na+ [cytosol]. MAR05886, encoded by SLC7A6. PMID 14770309, 14770310.
- asparagine [cytosol] + ornithine [extracellular] → asparagine [extracellular] + ornithine [cytosol]. MAR05950, encoded by SLC7A9 and SLC7A6 and SLC3A1. PMID 14770309, 14770310. Closed in the default model.
- asparagine [extracellular] + H+ [cytosol] + Na+ [extracellular] → asparagine [cytosol] + H+ [extracellular] + Na+ [cytosol]. MAR06382, encoded by SLC38A5 or SLC38A1 or SLC38A2 or SLC38A4 or SLC6A14. PMID 12845534.
- asparagine [cytosol] + histidine [extracellular] → asparagine [extracellular] + histidine [cytosol]. MAR05966, encoded by SLC7A9 and SLC7A6 and SLC3A1. PMID 14770309, 14770310. Closed in the default model.
- asparagine [extracellular] + chloride [extracellular] + 2 Na+ [extracellular] → asparagine [cytosol] + chloride [cytosol] + 2 Na+ [cytosol]. Transport of L-Asparagine by Atb0 Transporter, encoded by SLC6A14. PMID 18195088.
- asparagine [cytosol] + citrulline [extracellular] → asparagine [extracellular] + citrulline [cytosol]. MAR05982, encoded by SLC7A9 and SLC7A6 and SLC3A1. PMID 14770309, 14770310. Closed in the default model.
- asparagine [extracellular] + chloride [extracellular] + Na+ [extracellular] → asparagine [cytosol] + chloride [cytosol] + Na+ [cytosol]. Asparagine Transport by B0At3, encoded by CLTRN and SLC6A18. Closed in the default model.
- asparagine [cytosol] → asparagine [mitochondria]. MAR05096, no gene assigned. PMID 11452978. Closed in the default model.
- citrulline [cytosol] → citrulline [extracellular]. MAR04849, encoded by SLC7A2. PMID 14770310, 11004451, 15465786, 16082501, 17466261, 7718542, 10049700, 10072483, 10391915, 10574970, 11311135, 11389679, 11557028, 11564694, 11742812, 11827462, 12117417, 12824232, 14574404, 7690540, 9751058, 9759917, 12883891, 16288981, 1904693, 4424190, 6432599, 9868191. Closed in the default model.
- citrulline [extracellular] + H+ [extracellular] + ornithine [cytosol] → citrulline [cytosol] + H+ [cytosol] + ornithine [extracellular]. MAR04995, no gene assigned. PMID 14770309, 14770310. Closed in the default model.
- citrulline [cytosol] + lysine [extracellular] ⇌ citrulline [extracellular] + lysine [cytosol]. MAR05581, encoded by SLC7A6 or SLC7A5. PMID 14770309, 14770310.
- citrulline [cytosol] + histidine [extracellular] ⇌ citrulline [extracellular] + histidine [cytosol]. MAR05586, encoded by SLC7A6 or SLC7A5. PMID 14770309, 14770310.
- citrulline [extracellular] + glycine [cytosol] → citrulline [cytosol] + glycine [extracellular]. MAR05971, encoded by SLC7A9 and SLC7A6 and SLC3A1. PMID 14770309, 14770310. Closed in the default model.
- citrulline [cytosol] + glycine [extracellular] + Na+ [extracellular] → citrulline [extracellular] + glycine [cytosol] + Na+ [cytosol]. MAR05831, encoded by SLC7A6. PMID 14770309, 14770310.
- citrulline [extracellular] + glutamine [cytosol] → citrulline [cytosol] + glutamine [extracellular]. MAR05973, encoded by SLC7A9 and SLC7A6 and SLC3A1. PMID 14770309, 14770310. Closed in the default model.
- citrulline [cytosol] + glutamine [extracellular] + Na+ [extracellular] → citrulline [extracellular] + glutamine [cytosol] + Na+ [cytosol]. MAR05841, encoded by SLC7A6. PMID 14770309, 14770310.
- citrulline [extracellular] + serine [cytosol] → citrulline [cytosol] + serine [extracellular]. MAR05974, encoded by SLC7A9 and SLC7A6 and SLC3A1. PMID 14770309, 14770310. Closed in the default model.
- citrulline [cytosol] + Na+ [extracellular] + serine [extracellular] → citrulline [extracellular] + Na+ [cytosol] + serine [cytosol]. MAR05846, encoded by SLC7A6. PMID 14770309, 14770310.
- citrulline [extracellular] + methionine [cytosol] → citrulline [cytosol] + methionine [extracellular]. MAR05975, encoded by SLC7A9 and SLC7A6 and SLC3A1. PMID 14770309, 14770310. Closed in the default model.
- citrulline [cytosol] + methionine [extracellular] + Na+ [extracellular] → citrulline [extracellular] + methionine [cytosol] + Na+ [cytosol]. MAR05851, encoded by SLC7A6. PMID 14770309, 14770310.
- citrulline [extracellular] + tryptophan [cytosol] → citrulline [cytosol] + tryptophan [extracellular]. MAR05976, encoded by SLC7A9 and SLC7A6 and SLC3A1. PMID 14770309, 14770310. Closed in the default model.
- citrulline [cytosol] + Na+ [extracellular] + tryptophan [extracellular] → citrulline [extracellular] + Na+ [cytosol] + tryptophan [cytosol]. MAR05856, encoded by SLC7A6. PMID 14770309, 14770310.
- citrulline [extracellular] + phenylalanine [cytosol] → citrulline [cytosol] + phenylalanine [extracellular]. MAR05977, encoded by SLC7A9 and SLC7A6 and SLC3A1. PMID 14770309, 14770310. Closed in the default model.
- citrulline [cytosol] + Na+ [extracellular] + phenylalanine [extracellular] → citrulline [extracellular] + Na+ [cytosol] + phenylalanine [cytosol]. MAR05861, encoded by SLC7A6. PMID 14770309, 14770310.
- citrulline [extracellular] + tyrosine [cytosol] → citrulline [cytosol] + tyrosine [extracellular]. MAR05978, encoded by SLC7A9 and SLC7A6 and SLC3A1. PMID 14770309, 14770310. Closed in the default model.
- citrulline [cytosol] + Na+ [extracellular] + tyrosine [extracellular] → citrulline [extracellular] + Na+ [cytosol] + tyrosine [cytosol]. MAR05866, encoded by SLC7A6. PMID 14770309, 14770310.
- citrulline [extracellular] + cysteine [cytosol] → citrulline [cytosol] + cysteine [extracellular]. MAR05979, encoded by SLC7A9 and SLC7A6 and SLC3A1. PMID 14770309, 14770310. Closed in the default model.
- citrulline [cytosol] + cysteine [extracellular] + Na+ [extracellular] → citrulline [extracellular] + cysteine [cytosol] + Na+ [cytosol]. MAR05871, encoded by SLC7A6. PMID 14770309, 14770310.
- citrulline [extracellular] + leucine [cytosol] → citrulline [cytosol] + leucine [extracellular]. MAR05980, encoded by SLC7A9 and SLC7A6 and SLC3A1. PMID 14770309, 14770310. Closed in the default model.
- citrulline [cytosol] + leucine [extracellular] + Na+ [extracellular] → citrulline [extracellular] + leucine [cytosol] + Na+ [cytosol]. MAR05876, encoded by SLC7A6. PMID 14770309, 14770310.

Subsystem: Transport reactions